Galactose metabolism in Streptococcus gordonii str. Challis substr. CH1
Subsystem of Streptococcus gordonii str. Challis substr. CH1 (cgj-tang/MAMBO_MCMC_run), a genome-scale metabolic model of Streptococcus gordonii str. Challis substr. CH1. It holds 6 reactions and 8 genes.
The model file names no subsystems; reactions are grouped by the subsystem or pathway that their identifiers have in BiGG, VMH, KEGG or MetaCyc, so a group may be only a fragment of its pathway.

reaction | equation | compartment | EC | gene rule | PMID
6-phospho-beta-galactosidase | H2O + Lactose 6-phosphate ⇌ 6-Phospho-D-galactose + D-glucose | cytosol | 3.2.1.85 | - | -
6-phospho-beta-galactosidase | H2O + Lactose 6-phosphate ⇌ 6-Phospho-D-galactose + beta D-glucose | cytosol | 3.2.1.85 | g.1638.peg.659 | -
galactose-6-phosphate isomerase | 6-Phospho-D-galactose ⇌ D-Tagatose 6-phosphate | cytosol | 5.3.1.26 | g.1638.peg.732 or g.1638.peg.678 or g.1638.peg.573 or g.1638.peg.592 | -
galactokinase | ATP + D-Galactose → ADP + (2R,3R,4S,5R,6R)-3,4,5-trihydroxy-6-(hydroxymethyl)oxan-2-yl phosphate + H+ | cytosol | 2.7.1.6 | g.1638.peg.1638 | -
galactose-1-phosphate uridylyltransferase | (2R,3R,4S,5R,6R)-3,4,5-trihydroxy-6-(hydroxymethyl)oxan-2-yl phosphate + H+ + UTP ⇌ Diphosphate + UDP-D-galactose(2-) | cytosol | 2.7.7.12 | g.1638.peg.1051 | -
UTP-glucose-1-phosphate uridylyltransferase | D-Glucose 1-phosphate + H+ + UTP ⇌ Diphosphate + UDPglucose | cytosol | 2.7.7.9 | g.1638.peg.329 | -

Genes: g.1638.peg.659, g.1638.peg.732, g.1638.peg.678, g.1638.peg.573, g.1638.peg.592, g.1638.peg.1638, g.1638.peg.1051, g.1638.peg.329